Biosynthesis of vancomycin group antibiotics in Sulfolobus acidocaldarius N8
Subsystem of Path2Models BMID000000142097, a genome-scale metabolic model of Sulfolobus acidocaldarius N8. It holds 1 reaction and 1 gene.
The model assigns no subsystems; reactions are grouped by the KEGG pathway of their KEGG reaction, so a group may be only a fragment of its pathway. Arrows are two-way because the pipeline did not curate directions.

reaction | equation | compartment | EC | gene rule | PMID
MNXR5009_i: dTDPglucose 4,6-hydro-lyase | H2O + dTDP-4-dehydro-6-deoxy-alpha-D-glucose <=> dTDP-alpha-D-glucose | intracellular | 4.2.1.46 | SACN8_RS08140 | -